Veillonella_atypica (ChildrenGutMicrobialGEMs): Exchange and demand reactions
Organism: Veillonella atypica
115 reactions.

Boundary reactions, cytosol, enters the system: Protein biosynthesis; DNA replication; RNA transcription.

Boundary reactions, cytosol, both ways: S-Adenosyl-4-methylthio-2-oxobutanoate; Biomass.

Boundary reactions, extracellular, both ways: met-L-ala-L; L-Valine; Ala-Leu; Thyminose; Gly-Cys; L-methionine R-oxide; fe3; Citrate; H+; L-Aspartate; Na+; L-Glutamate; Vitamin B12; methanesulfonate; Gly-Tyr; Fumarate; Dulcose; Mn2+; Sulfoacetate; D-Serine; L-Lysine; K+; Cys-Gly; ala-L-glu-L; L-Methionine; D-Glucose; gly-asp-L; D-Fructose; hexanesulfonate; L-Malate; Salicin; Glycine; Ala-His; Gly-Leu; D-Ribose; L-Proline; Putrescine; Ornithine; ala-L-asp-L; D-Mannitol; L-Asparagine; Phosphate; Taurine; Sorbitol; Ala-Gln; L-Isoleucine; NH3; L-Glutamine; L-Leucine; HYXN; L-Serine; Succinate; Fe(III)dicitrate; Fe2+; Isethionate; 2-Oxoglutarate; Cl-; BIOT; gly-glu-L; GLUM; Zn2+; PPi; ethanesulfonate; Gly-Gln; gly-asn-L; Cd2+; L-Methionine S-oxide; L-Cysteate; Hg2+; butanesulfonate; Sulfate; L-Lactate; L-alanylglycine; MOPS; N-Acetyl-D-glucosamine; Cbl; Nitrate; Gly-Met; Uracil; Cu2+; Pb; TRHL; D-Mannose; Sucrose; D-Alanine; Gly-Phe; Urea; Vitamin B12r; Maltose; ala-L-Thr-L; D-Methionine; gly-pro-L; Ursin; Nitrite; Mg; H2O; CO2; L-Arginine; ddca; L-Phenylalanine; L-Histidine; L-Tyrosine; Ca2+; Palmitate; Co2+; ocdca; Myristic acid; L-Tryptophan; L-Cysteine.

Boundary reactions, extracellular, leaves the system: O2.